One subsystem of Path2Models BMID000000142079, a genome-scale metabolic model of Alistipes shahii WAL 8301: 19 reactions and 22 genes.
The model assigns no subsystems; reactions are grouped by the KEGG pathway of their KEGG reaction, so a group may be only a fragment of its pathway. Arrows are two-way because the pipeline did not curate directions.

1. alpha-D-Glucose 6-phosphate ketol-isomerase, EC 5.3.1.9
   beta-D-fructofuranose 6-phosphate(2-) <-> alpha-D-glucose 6-phosphate(2-)  (intracellular)
   Genes: AL1_21660

2. ATP:alpha-D-glucose 6-phosphotransferase, EC 2.7.1.1, 2.7.1.2
   H(+) + alpha-D-glucose 6-phosphate(2-) + ADP <-> ATP + alpha-D-glucose  (intracellular)
   Genes: AL1_01930 or AL1_11040

3. sucrose alpha-glucohydrolase, EC 3.2.1.20, 3.2.1.21, 3.2.1.22, 3.2.1.26, 3.2.1.48
   sucrose + H2O <-> beta-D-fructofuranose + alpha-D-glucose  (intracellular)
   Genes: AL1_13810 or AL1_16660 or AL1_27120

4. D-Glucoside glucohydrolase, EC 3.2.1.21
   H2O + D-glucoside <-> a primary alcohol + alpha-D-glucose  (intracellular)
   Genes: AL1_02170 or AL1_11640 or AL1_13740 or AL1_13770 or AL1_13780 or AL1_15910

5. beta-D-glucuronoside glucuronosohydrolase, EC 3.2.1.31
   acceptor beta-D-glucuronoside + H2O <-> D-glucopyranuronate + a primary alcohol  (intracellular)
   Genes: AL1_15860

6. maltose glucohydrolase, EC 3.2.1.20
   maltose + H2O <-> 2 alpha-D-glucose  (intracellular)
   Genes: AL1_13810 or AL1_16660 or AL1_27120 or AL1_00590

7. alpha-D-Glucose 6-phosphate phosphohydrolase, EC 3.1.3.9
   H2O + alpha-D-glucose 6-phosphate(2-) <-> phosphate + alpha-D-glucose  (intracellular)
   Genes: AL1_01930 or AL1_11040

8. ATP:D-fructose 6-phosphotransferase, EC 2.7.1.1, 2.7.1.4
   H(+) + ADP + beta-D-fructofuranose 6-phosphate(2-) <-> beta-D-fructofuranose + ATP  (intracellular)
   Genes: AL1_25720

9. UDP-glucose:NAD+ 6-oxidoreductase, EC 1.1.1.22
   H2O + UDP-D-glucose(2-) + 2 NAD(+) <-> 3 H(+) + 2 NADH(2-) + UDP-alpha-D-glucuronate(3-)  (intracellular)
   Genes: AL1_26410

10. Pectin pectylhydrolase, EC 3.1.1.11
   H2O + a pectin <-> methanol + Pectate  (intracellular)
   Genes: AL1_02810

11. cellobiose glucohydrolase, EC 3.2.1.21
   H2O + cellobiose <-> 2 beta-D-glucose  (intracellular)
   Genes: AL1_02170 or AL1_11640 or AL1_13740 or AL1_13770 or AL1_13780 or AL1_15910

12. 1,4-beta-D-Glucan glucohydrolase, EC 3.2.1.21
   H2O + Cellulose <-> beta-D-glucose + Cellulose  (intracellular)
   Genes: AL1_02170 or AL1_11640 or AL1_13740 or AL1_13770 or AL1_13780 or AL1_15910

13. CTP:alpha-D-glucose-1-phosphate cytidylyltransferase, EC 2.7.7.33
   H(+) + diphosphate(3-) + CDP-D-glucose(2-) <-> H(+) + CTP(3-) + alpha-D-glucose 1-phosphate(2-)  (intracellular)
   Genes: AL1_18350

14. Maltose alpha-D-glucosylmutase, EC 5.4.99.16, 5.4.99.6
   alpha,alpha-trehalose <-> maltose  (intracellular)
   Genes: AL1_07890

15. Maltose:phosphate 1-beta-D-glucosyltransferase, EC 2.4.1.8
   maltose + phosphate <-> D-glucopyranose + beta-D-glucose 1-phosphate(2-)  (intracellular)
   Genes: AL1_02560

16. 1,4-alpha-D-Glucan:1,4-alpha-D-glucan 4-alpha-D-glycosyltransferase, EC 2.4.1.25
   maltose <-> D-glucopyranose + linear maltodextrin  (intracellular)
   Genes: AL1_00590 or AL1_13810 or AL1_16660 or AL1_27120

17. 1,4-alpha-D-Glucan:1,4-alpha-D-glucan 6-alpha-D-(1,4-alpha-D-glucano)-transferase, EC 2.4.1.18
   linear maltodextrin <-> starch  (intracellular)
   Genes: AL1_01180

18. 1,4-alpha-D-Glucan glucanohydrolase, EC 3.2.1.1
   starch <-> starch + H2O  (intracellular)
   Genes: AL1_07890

19. ADP-glucose:1,4-alpha-D-glucan 4-alpha-D-glucosyltransferase, EC 2.4.1.21
   linear maltodextrin + ADP <-> ADP-D-glucose + linear maltodextrin  (intracellular)
   Genes: AL1_17270

Subsystem: Starch and sucrose metabolism